# Cardiolipin Biosynthesis CL(20:4(5Z,8Z,11Z,14Z)/22:5(4Z,7Z,10Z,13Z,16Z)/22:5(7Z,10Z,13Z,16Z,19Z)/22:6(4Z,7Z,10Z,13Z,16Z,19Z)) (SMP0095231, PW096252)

Organism: Rattus norvegicus
Category: Metabolic

## Reactions
1. NADH + Dihydroxyacetone phosphate + Hydrogen Ion => NAD + Glycerol 3-phosphate; enzyme: Glycerol-3-phosphate dehydrogenase [NAD(+)], cytoplasmic (Gpd1l)
2. Arachidonyl-CoA + Glycerol 3-phosphate => Coenzyme A + LPA(20:4(5Z,8Z,11Z,14Z)/0:0); enzyme: Glycerol-3-phosphate acyltransferase 2, mitochondrial (Gpat2)
3. Osbondoyl-CoA + LPA(20:4(5Z,8Z,11Z,14Z)/0:0) => Coenzyme A + PA(20:4(5Z,8Z,11Z,14Z)/22:5(4Z,7Z,10Z,13Z,16Z)); enzyme: 1-acylglycerol-3-phosphate O-acyltransferase 1
4. Transport: PA(20:4(5Z,8Z,11Z,14Z)/22:5(4Z,7Z,10Z,13Z,16Z)) [Mitochondrial Outer Membrane] => PA(20:4(5Z,8Z,11Z,14Z)/22:5(4Z,7Z,10Z,13Z,16Z)) [Mitochondrial Inner Membrane]
5. Cytidine triphosphate + PA(20:4(5Z,8Z,11Z,14Z)/22:5(4Z,7Z,10Z,13Z,16Z)) => Pyrophosphate + CDP-DG(20:4(5Z,8Z,11Z,14Z)/22:5(4Z,7Z,10Z,13Z,16Z)); enzyme: Phosphatidate cytidylyltransferase (Cds2); EC 2.7.7.41
6. Glycerol 3-phosphate + CDP-DG(20:4(5Z,8Z,11Z,14Z)/22:5(4Z,7Z,10Z,13Z,16Z)) => Cytidine monophosphate + PGP(20:4(5Z,8Z,11Z,14Z)/22:5(4Z,7Z,10Z,13Z,16Z)); enzyme: CDP-diacylglycerol--glycerol-3-phosphate 3-phosphatidyltransferase (Pgs1); EC 2.7.8.5
7. Water + PGP(20:4(5Z,8Z,11Z,14Z)/22:5(4Z,7Z,10Z,13Z,16Z)) => PG(20:4(5Z,8Z,11Z,14Z)/22:5(4Z,7Z,10Z,13Z,16Z)) + Phosphate; enzyme: Phosphatidylglycerophosphatase and protein-tyrosine phosphatase 1 (Ptpmt1)
8. PG(20:4(5Z,8Z,11Z,14Z)/22:5(4Z,7Z,10Z,13Z,16Z)) + CDP-DG(22:5(7Z,10Z,13Z,16Z,19Z)/22:6(4Z,7Z,10Z,13Z,16Z,19Z)) => Cytidine monophosphate + CL(20:4(5Z,8Z,11Z,14Z)/22:5(4Z,7Z,10Z,13Z,16Z)/22:5(7Z,10Z,13Z,16Z,19Z)/22:6(4Z,7Z,10Z,13Z,16Z,19Z)); enzyme: Cardiolipin synthase (CMP-forming) (Crls1)

## Linked pathways
Glycolysis via Dihydroxyacetone phosphate

## Proteins
Phosphatidate cytidylyltransferase (Cds2, G3V8W2); Phosphatidylglycerophosphatase and protein-tyrosine phosphatase 1 (Ptpmt1, G3V7B6); CDP-diacylglycerol--glycerol-3-phosphate 3-phosphatidyltransferase (Pgs1, D4A5W8); Cardiolipin synthase (CMP-forming) (Crls1, Q5U2V5); Glycerol-3-phosphate dehydrogenase [NAD(+)] (Gpd1l, D3ZAP9); Glycerol-3-phosphate acyltransferase 2, mitochondrial (Gpat2, D3ZI76); 1-acylglycerol-3-phosphate O-acyltransferase 1

## Metabolites
Arachidonyl-CoA; CDP-DG(20:4(5Z,8Z,11Z,14Z)/22:5(4Z,7Z,10Z,13Z,16Z)); CDP-DG(22:5(7Z,10Z,13Z,16Z,19Z)/22:6(4Z,7Z,10Z,13Z,16Z,19Z)); CL(20:4(5Z,8Z,11Z,14Z)/22:5(4Z,7Z,10Z,13Z,16Z)/22:5(7Z,10Z,13Z,16Z,19Z)/22:6(4Z,7Z,10Z,13Z,16Z,19Z)); Coenzyme A; Cytidine monophosphate; Cytidine triphosphate; Dihydroxyacetone phosphate; Glycerol 3-phosphate; Hydrogen Ion; LPA(20:4(5Z,8Z,11Z,14Z)/0:0); NAD; NADH; Osbondoyl-CoA; PA(20:4(5Z,8Z,11Z,14Z)/22:5(4Z,7Z,10Z,13Z,16Z)); PG(20:4(5Z,8Z,11Z,14Z)/22:5(4Z,7Z,10Z,13Z,16Z)); PGP(20:4(5Z,8Z,11Z,14Z)/22:5(4Z,7Z,10Z,13Z,16Z)); Phosphate; Pyrophosphate; Water

## Summary
Cardiolipin (CL) is an important component of the inner mitochondrial membrane where it constitutes about 20% of the total lipid composition. It is essential for the optimal function of numerous enzymes that are involved in mitochondrial energy metabolism (Wikipedia). Cardiolipin biosynthesis occurs mainly in the mitochondria, but there also exists an alternative synthesis route for CDP-diacylglycerol that takes place in the endoplasmic reticulum. This second route may supplement this pathway. All membrane-localized enzymes are coloured dark green in the image. First, dihydroxyacetone phosphate (or glycerone phosphate) from glycolysis is used by the cytosolic enzyme glycerol-3-phosphate dehydrogenase [NAD(+)] to synthesize sn-glycerol 3-phosphate. Second, the mitochondrial outer membrane enzyme glycerol-3-phosphate acyltransferase esterifies an acyl-group to the sn-1 position of sn-glycerol 3-phosphate to form 1-acyl-sn-glycerol 3-phosphate (lysophosphatidic acid or LPA). Third, the enzyme 1-acyl-sn-glycerol-3-phosphate acyltransferase converts LPA into phosphatidic acid (PA or 1,2-diacyl-sn-glycerol 3-phosphate) by esterifying an acyl-group to the sn-2 position of the glycerol backbone. PA is then transferred to the inner mitochondrial membrane to continue cardiolipin synthesis. Fourth, magnesium-dependent phosphatidate cytidylyltransferase catalyzes the conversion of PA into CDP-diacylglycerol. Fifth, CDP-diacylglycerol--glycerol-3-phosphate 3-phosphatidyltransferase synthesizes phosphatidylglycerophosphate (PGP). Sixth, phosphatidylglycerophosphatase and protein-tyrosine phosphatase dephosphorylates PGP to form phosphatidylglycerol (PG). Last, cardiolipin synthase catalyzes the synthesis of cardiolipin by transferring a phosphatidyl group from a second CDP-diacylglycerol to PG. It requires a divalent metal cation cofactor.